Phosphatidylethanolamine Biosynthesis PE(20:1(11Z)/18:2(9Z,12Z)) (SMP0015440, PW016312)

Organism: Homo sapiens
Category: Metabolite Pathway / Metabolic

Summary
Phosphatidylethanolamines (PE) are a class of phospholipids that incorporate a phosphoric acid headgroup into a diacylglycerol backbone. They are the second most abundant phospholipid in eukaryotic cell membranes, and contrary to phosphatidylcholine, it is concentrated with phosphatidylserine in the cell membrane's inner leaflet. In Homo sapiens, there exist two phosphatidylethanolamine biosynthesis pathways. In the visualization, all enzymes that are dark green in colour are membrane-localized. The first pathway synthesizes phosphatidylethanolamine from ethanolamine via the Kennedy pathway. First, the cytosol-localized enzyme choline/ethanolamine kinase catalyzes the conversion of choline into phosphocholine. Second, choline-phosphate cytidylyltransferase, localized to the endoplasmic reticulum membrane, catalyzes the conversion of phosphocholine to CDP-choline. Last, choline/ethanolaminephosphotransferase catalyzes phosphatidylcholine biosynthesis from CDP-choline. It requires either magnesium or manganese ions as cofactors. Phosphatidylethanolamine is also synthesized from phosphatidylserine at the mitochondrial inner membrane by phosphatidylserine decarboxylase. Phosphatidylserine, itself, is synthesized using a base-exchange reaction with phosphatidylcholine. This reaction is catalyzed by phosphatidylserine synthase which is located in the endoplasmic reticulum membrane.

Steps
1. PC(20:1(11Z)/18:2(9Z,12Z)) + L-Serine => Choline + PS(20:1(11Z)/18:2(9Z,12Z)); catalysed by Phosphatidylserine synthase 1 (PTDSS1); EC 2.7.8.-
2. PS(20:1(11Z)/18:2(9Z,12Z)) => Carbon dioxide + PE(20:1(11Z)/18:2(9Z,12Z)); catalysed by Phosphatidylserine decarboxylase proenzyme (PISD)
3. Ethanolamine + Adenosine triphosphate => Adenosine diphosphate + Hydrogen Ion + O-Phosphoethanolamine; catalysed by Choline kinase alpha (CHKA); EC 2.7.1.82
4. Cytidine triphosphate + O-Phosphoethanolamine => CDP-Ethanolamine + Pyrophosphate; catalysed by Ethanolamine-phosphate cytidylyltransferase (PCYT2); EC 2.7.7.14
5. CDP-Ethanolamine + DG(20:1(11Z)/18:2(9Z,12Z)/0:0) => Cytidine monophosphate + PE(20:1(11Z)/18:2(9Z,12Z)); catalysed by Choline/ethanolaminephosphotransferase 1 (CEPT1)

Linked pathways
Phosphatidylcholine Biosynthesis via PC(20:1(11Z)/18:2(9Z,12Z))

Proteins
Phosphatidylserine synthase 1 (PTDSS1, P48651); Phosphatidylserine decarboxylase proenzyme (PISD, Q9UG56); Ethanolamine-phosphate cytidylyltransferase (PCYT2, Q99447); Choline/ethanolaminephosphotransferase 1 (CEPT1, Q9Y6K0); Choline kinase alpha (CHKA, P35790)

Metabolites
Adenosine diphosphate; Adenosine triphosphate; CDP-Ethanolamine; Carbon dioxide; Choline; Cytidine monophosphate; Cytidine triphosphate; DG(20:1(11Z)/18:2(9Z,12Z)/0:0); Ethanolamine; Hydrogen Ion; L-Serine; O-Phosphoethanolamine; PC(20:1(11Z)/18:2(9Z,12Z)); PE(20:1(11Z)/18:2(9Z,12Z)); PS(20:1(11Z)/18:2(9Z,12Z)); Pyrophosphate

References
PMID 22791820, PMID 10893425, PMID 19915674, PMID 1618328, PMID 16554811, PMID 15489334, PMID 9083101, PMID 14702039